One subsystem of AGORA2 Bacillus cereus BAG5X1 1, a genome-scale metabolic model of Bacillus cereus BAG5X1 1, version 2.01: 6 reactions and 16 genes.

reaction | equation | compartment | EC | gene rule | PMID
4 hydroxybenzoate carboxy lyase phenol forming | 4-hydroxybenzoate + H+ ⇌ CO2 + Phenol | cytosol | - | WP_002145683.1 or IEE_RS05630 | -
Aryl dialkyl phosphate hydrolase | Aryl dialkyl phosphate + H2O ⇌ Dialkyl phosphate + H+ + Phenol | cytosol | - | WP_002201250.1 or IEE_RS19215 | -
4-Nitrophenyl phosphate phosphohydrolase | 4-nitrophenyl phosphate(2-) + H2O → H+ + phosphate + 4-Hydroxynitrobenzene, p-Nitrophenol | cytosol | 3.1.3.1, 3.1.3.2, 3.1.3.41 | WP_002201662.1 or WP_002111932.1 or IEE_RS10375 or WP_002201621.1 or WP_002201877.1 or IEE_RS05600 or WP_002199853.1 or WP_002159967.1 or WP_002199020.1 | -
Acylamide aminohydrolase | Benzamide + H2O → benzoate + Ammonium | cytosol | 3.5.1.4 | IEE_RS07130 | -
Digallate acylhydrolase | Digallate + H2O ⇌ 2 Gallate + H+ | cytosol | - | WP_002199903.1 | -
mandelamide hydrolase | H2O + (R)-Mandelamide ⇌ Ammonium + (R)-Mandelate | cytosol | - | WP_002161539.1 | -

Subsystem: Aminobenzoate degradation